gallate degradation III (anaerobic) in Phenylobacterium zucineum
Subsystem of Phenylobacterium-zucineum (paromita98/RECONSTRUCTION-OF-GENOME-SCALE-METABOLIC-MODEL), a genome-scale metabolic model of Phenylobacterium zucineum. It holds 16 reactions and 11 genes.

1. (3R)-3-Hydroxybutanoyl-CoA hydro-lyase, EC 4.2.1.150
   (R)-3-Hydroxybutanoyl-CoA ⇌ H2O + Crotonyl-CoA  (cytosol)

2. (S)-3-Hydroxybutanoyl-CoA hydro-lyase, EC 4.2.1.150
   (S)-3-Hydroxybutyryl-CoA ⇌ H2O + Crotonyl-CoA  (cytosol)

3. rxn03874, EC 4.2.1.150
   H+ + H2O + Crotonyl-CoA ⇌ 3-Hydroxybutanoyl-CoA  (cytosol)

4. Butyryl-CoA dehydrogenase (Etf complex), EC 1.3.1.109
   2 NADH + Crotonyl-CoA + 2 Oxidizedferredoxin → 2 NAD + Butyryl-CoA + 2 Reducedferredoxin  (cytosol)
   Genes: NC_011144_1_1461261_1462418 or NC_011144_1_1885801_1884668 or NC_011144_1_2678619_2677510 or NC_011144_1_2740088_2738955 or NC_011144_1_2898465_2897332 or NC_011144_1_392326_391217 or NC_011144_1_984620_985723

5. Butanoyl-CoA:acetate CoA-transferase, EC 2.8.3.1, 2.8.3.8
   Acetate + Butyryl-CoA ⇌ Acetyl-CoA + Butyrate  (cytosol)
   Genes: NC_011144_1_312706_313386 and NC_011144_1_313412_314047

6. acetyl-CoA:phosphate acetyltransferase, EC 2.3.1.8
   Phosphate + Acetyl-CoA ⇌ CoA + Acetylphosphate  (cytosol)

7. ATP:acetate phosphotransferase, EC 2.7.2.1
   ATP + Acetate ⇌ ADP + Acetylphosphate  (cytosol)
   Genes: NC_011143_1_244993_243869 or NC_011143_1_86278_85400

8. Acetoacetyl-CoA:acetate CoA-transferase, EC 2.8.3.1, 2.8.3.8
   Acetate + Acetoacetyl-CoA ⇌ Acetyl-CoA + Acetoacetate  (cytosol)
   Genes: NC_011144_1_312706_313386 and NC_011144_1_313412_314047

9. 3-hydroxy-5-oxohexanoyl-CoA:acetate CoA-transferase, EC 2.8.3.1, 2.8.3.8
   H+ + Acetyl-CoA + 3-Hydroxy-5-oxohexanoate ⇌ Acetate + 3-Hydroxy-5-oxohexanoyl-CoA  (cytosol)
   Genes: NC_011144_1_312706_313386 and NC_011144_1_313412_314047

10. Acyl-CoA:acetate CoA-transferase, EC 2.8.3.1, 2.8.3.8
   Acetate + Acyl-CoA → H+ + Acetyl-CoA + Alkanate  (cytosol)
   Genes: NC_011144_1_312706_313386 and NC_011144_1_313412_314047

11. rxn07624, EC 2.3.1.-
   CoA + 3-Hydroxy-5-oxohexanoyl-CoA ⇌ H+ + Acetyl-CoA + (S)-3-Hydroxybutyryl-CoA  (cytosol)

12. Acetyl-CoA:hexanoate-CoA transferase, EC 2.8.3.1, 2.8.3.8
   Acetyl-CoA + Hexanoate ⇌ Acetate + Hexanoyl-CoA  (cytosol)
   Genes: NC_011144_1_312706_313386 and NC_011144_1_313412_314047

13. Gallate carboxy-lyase, EC 4.1.1.59
   H+ + Gallate → CO2 + Pyrogallol  (cytosol)

14. 1,2,3,5-Tetrahydroxybenzene:1,2,3-trihydroxybenzene hydroxytransferase, EC 1.97.1.2
   Pyrogallol ⇌ Phloroglucinol  (cytosol)

15. dihydrophloroglucinol:NADP+ oxidoreductase, EC 1.3.1.57
   NADP + Dihydrophloroglucinol ⇌ H+ + NADPH + Phloroglucinol  (cytosol)

16. rxn07622, EC 3.7.1.-
   H2O + Dihydrophloroglucinol → H+ + 3-Hydroxy-5-oxohexanoate  (cytosol)

Genes: NC_011143_1_244993_243869, NC_011143_1_86278_85400, NC_011144_1_312706_313386, NC_011144_1_313412_314047, NC_011144_1_1461261_1462418, NC_011144_1_1885801_1884668, NC_011144_1_2678619_2677510, NC_011144_1_2740088_2738955, NC_011144_1_2898465_2897332, NC_011144_1_392326_391217, NC_011144_1_984620_985723